Amino Acid Metabolism in an organism or community that the file does not name
Subsystem of SRR9220527.asm1 (Gibbons-Lab/2021_microbiome_course_data), a genome-scale metabolic model of an organism or community that the file does not name. It holds 53 reactions and 20 genes.
The model file names no subsystems; reactions are grouped by the subsystem or pathway that their identifiers have in BiGG, VMH, KEGG or MetaCyc, so a group may be only a fragment of its pathway.

reaction | equation | compartment | EC | gene rule | PMID
2H3MBDH: 2 hydroxy 3 methylbutanoate dehydrogenase | 3-Methyl-2-oxobutanoate + H+ + NADH <-> 2 hydroxy 3 methyl butanoate + NAD+ | cytosol | - | k141_25_122 | -
2H3MPDH: 2 hydroxy 3 methylpentanoate dehydrogenase | (S)-3-Methyl-2-oxopentanoate + H+ + NADH <-> 2 hydroxy 3 methyl pentanoate + NAD+ | cytosol | - | k141_25_122 | -
2MBALDH: 2 methylbutanal dehydrogenase acid forming | 2 methylbutyraldehyde + H2O + NAD+ <-> 2 methyl butanoic acid + 2 H+ + NADH | cytosol | - | - | -
ACLS_b: Acetolactate synthase | (S)-2-Acetolactate + Thiamine diphosphate <-> Hydroxy ethyl Thiamin diphosphate + Pyruvate | cytosol | 2.2.1.6 | k141_0_172 | -
ACSERHS: O3-Acetyl-L-serine acetate-lyase (adding hydrogen sulfide) | O-Acetyl-L-serine + Reduced thioredoxin + Thiosulfate -> Acetate + L-Cysteine + Sulfite + Oxidized thioredoxin + H+ | cytosol | - | k141_15_47 | -
ASPTA4: Aspartate transaminase | 2-Oxoglutarate + L-Cysteine -> L-Glutamate + Mercaptopyruvate | cytosol | - | k141_0_51 | -
AMPEP5: Aminopeptidase | Ala L glu L + H2O <-> L-Alanine + L-Glutamate | cytosol | - | k141_33_34 | -
AMPEP12: Aminopeptidase | Ala-Gln + H2O <-> L-Alanine + L-Glutamine | cytosol | - | k141_33_34 | -
AMPEP13: Aminopeptidase | Ala L asp L + H2O <-> L-Alanine + L-Aspartate | cytosol | - | k141_33_34 | -
AMPEP14: Aminopeptidase | H2O + H+ + Met L ala L C8H16N2O3S <-> L-Alanine + L-Methionine | cytosol | - | k141_33_34 | -
AMPEP2: Aminopeptidase | Ala-L-Thr-L + H2O <-> L-Alanine + L-Threonine | cytosol | - | k141_33_34 | -
AMPEP4: Aminopeptidase | L-alanylglycine + H2O <-> L-Alanine + Glycine | cytosol | - | k141_33_34 | -
AMPEP6: Aminopeptidase | Ala-Leu + H2O <-> L-Alanine + L-Leucine | cytosol | - | k141_33_34 | -
AMPEP7: Aminopeptidase | Ala-His + H2O <-> L-Alanine + L-Histidine | cytosol | - | k141_33_34 | -
GLYLEUAP: Gly-Leu aminopeptidase | Gly-Leu + H2O <-> Glycine + L-Leucine + H+ | cytosol | - | k141_33_34 | -
AMPEP1: Aminopeptidase | Gly asn L + H2O <-> L-Asparagine + Glycine | cytosol | - | k141_33_34 | -
AMPEP10: Aminopeptidase | Gly asp L + H2O <-> L-Aspartate + Glycine | cytosol | - | k141_33_34 | -
LASP2OA: L-Aspartate 2-oxoglutarate aminotransferase | L-Arogenate + Oxaloacetate <-> L-Aspartate + Prephenate + H+ | cytosol | - | - | -
ARGSS2: Argininosuccinate synthase, reversible | L-Aspartate + ATP + L-Citrulline -> AMP + N(omega)-(L-Arginino)succinate + Diphosphate + H+ | cytosol | - | - | -
AMPEP3: Aminopeptidase | Gly-Gln + H2O <-> L-Glutamine + Glycine | cytosol | - | k141_33_34 | -
CBPS_1: Carbamoyl-phosphate synthase (glutamine-hydrolysing) | 2 ATP + L-Glutamine + H2O + Bicarbonate -> 2 ADP + Carbamoyl phosphate + L-Glutamate + 2 H+ + Phosphate | cytosol | - | k141_15_87 and k141_15_88 | -
OCBT_2: Ornithine carbamoyltransferase | Carbamoyl phosphate + Ornithine <-> L-Citrulline + H+ + Phosphate | cytosol | - | k141_27_60 | -
AMPEP8: Aminopeptidase | Gly glu L + H2O <-> L-Glutamate + Glycine | cytosol | - | k141_33_34 | -
ORNTAC: Ornithine transacetylase | N2-Acetyl-L-ornithine + L-Glutamate <-> N-Acetyl-L-glutamate + Ornithine | cytosol | 2.3.1.35 | - | -
ORNCD_2: Ornithine cyclodeaminase | Ornithine -> Ammonium + L-Proline | cytosol | - | k141_19_109 | -
AMPEP9: Aminopeptidase | Gly-Met + H2O <-> Glycine + L-Methionine | cytosol | - | k141_33_34 | -
GLYCYSAP: Gly-Cys aminopeptidase | Gly-Cys + H2O <-> L-Cysteine + Glycine + H+ | cytosol | - | k141_33_34 | -
GLYPHEAP: Gly-Phe aminopeptidase | Gly-Phe + H2O <-> Glycine + L-Phenylalanine + H+ | cytosol | - | k141_33_34 | -
GLYTYRAP: Gly-Try aminopeptidase | Gly-Tyr + H2O <-> Glycine + L-Tyrosine + H+ | cytosol | - | k141_33_34 | -
PLPS_1: Pyridoxal-5-phosphate synthase | Glyceraldehyde 3-phosphate + L-Glutamine + D-Ribulose 5-phosphate -> L-Glutamate + 3 H2O + H+ + Phosphate + Pyridoxal 5'-phosphate | cytosol | - | - | -
PTHRP: Phospho-threonine phosphatase | H2O + L-Threonine O-3-phosphate <-> Phosphate + L-Threonine | cytosol | - | k141_17_25 | -
AMPEP11: Aminopeptidase | Gly pro L C7H12N2O3 + H2O -> Glycine + H+ + L-Proline | cytosol | - | k141_33_34 | -
AMPEP15: Aminopeptidase | H2O + Proline-histidine-glutamine tripeptide -> L-Glutamate + L-Histidine + L-Proline | cytosol | - | k141_33_34 | -
AMPEP16: Aminopeptidase | H2O + Lysine-glutamine-glycine tripeptide -> L-Glutamate + Glycine + L-Lysine | cytosol | - | k141_33_34 | -
AMPEP17: Aminopeptidase | Glycine-glycine-glutamine tripeptide + H2O -> L-Glutamine + 2 Glycine | cytosol | - | k141_33_34 | -
AMPEP18: Aminopeptidase | H2O + Serine-glutamine-glycine tripeptide -> L-Glutamate + Glycine + L-Serine | cytosol | - | k141_33_34 | -
ASAD_1: Aspartate-semialdehyde dehydrogenase | 4-Phospho-L-aspartate + NADPH + H+ <-> L-Aspartate 4-semialdehyde + NADP+ + Phosphate | cytosol | - | k141_2_17 | -
CYSGL: Cystathionine gamma-lyase | O-Acetyl-L-serine + L-Homocysteine -> Acetate + L-Cystathionine + H+ | cytosol | - | k141_2_3 and k141_2_4 | -
DDPA_1: 3-deoxy-D-arabino-heptulosonate 7-phosphate synthetase | D-Erythrose 4-phosphate + H2O + Phosphoenolpyruvate -> 2-Dehydro-3-deoxy-D-arabino-heptonate 7-phosphate + Phosphate | cytosol | - | k141_2_35 | -
DHQS_2: 3-dehydroquinate synthase | 2-Dehydro-3-deoxy-D-arabino-heptonate 7-phosphate -> 3-Dehydroquinate + Phosphate | cytosol | - | k141_2_36 | -
PTAILE: 2 oxobutanoyl coa phosphotransacetylation | 2-Methylbutanoyl-CoA + Phosphate -> 2 methylbutanoyl p + CoA | cytosol | - | k141_20_312 | -
ACKILE: 2 methylbutanoyl p acyl kinase | 2 methylbutanoyl p + ADP -> 2 methyl butanoic acid + ATP | cytosol | - | k141_46_3 | -
PTALEU: Isovaleryl coa phosphotransacetylation | Isovaleryl-CoA + Phosphate -> CoA + Isovaleryl phosphate | cytosol | - | k141_20_312 | -
ACKLEU: Isovaleryl p acyl kinase | ADP + Isovaleryl phosphate -> 3 methylbutanoic acid + ATP | cytosol | - | k141_46_3 | -
PTAVAL: Isobutyryl phosphotransacetylase | Isobutyryl-CoA + Phosphate -> CoA + Isobutyryl phosphate | cytosol | - | k141_20_312 | -
ACKVAL: Isobutyryl p acyl kinase | ADP + Isobutyryl phosphate -> 2 methylpropanoic acid + ATP | cytosol | - | k141_46_3 | -
2MPAt6: 2 methylpropanoic acid transport H symport | 2 methylpropanoic acid [cytosol] + H+ [cytosol] <-> 2 methylpropanoic acid [extracellular space] + H+ [extracellular space] | several | - | - | -
SHKK_1: Shikimate kinase | ATP + Shikimate -> ADP + Shikimate 5-phosphate + H+ | cytosol | - | k141_2_40 | -
PSCVT_1: 3-phosphoshikimate 1-carboxyvinyltransferase | Phosphoenolpyruvate + Shikimate 5-phosphate <-> 5-O-(1-Carboxyvinyl)-3-phosphoshikimate + Phosphate | cytosol | - | k141_2_39 | -
CHORS_1: Chorismate synthase | 5-O-(1-Carboxyvinyl)-3-phosphoshikimate -> Chorismate + Phosphate | cytosol | - | k141_2_37 | -
THRS_2: Threonine synthase | H2O + O-Phospho-L-homoserine -> Phosphate + L-Threonine | cytosol | - | - | -
IPMD_1: 3-isopropylmalate dehydrogenase | 3-Carboxy-2-hydroxy-4-methylpentanoate + NAD+ -> (2S)-2-isopropyl-3-oxosuccinate + H+ + NADH | cytosol | - | - | -
IPMD2: (2S)-2-isopropyl-3-oxosuccinate decarboxylation (spontaneous) | (2S)-2-isopropyl-3-oxosuccinate + H+ -> 4-Methyl-2-oxopentanoate + CO2 | cytosol | - | - | -

Genes: k141_25_122, k141_46_3, k141_0_172, k141_15_47, k141_33_34, k141_2_17, k141_0_51, k141_15_87, k141_15_88, k141_2_37, k141_2_3, k141_2_4, k141_2_35, k141_2_36, k141_27_60, k141_19_109, k141_2_39, k141_20_312, k141_17_25, k141_2_40